Alanine, aspartate and glutamate metabolism in Xylella fastidiosa (strain M23)
Subsystem of Path2Models BMID000000141017, a genome-scale metabolic model of Xylella fastidiosa (strain M23). It holds 24 reactions and 35 genes.
The model assigns no subsystems; reactions are grouped by the KEGG pathway of their KEGG reaction, so a group may be only a fragment of its pathway. Arrows are two-way because the pipeline did not curate directions.

- H2O + L-glutamine zwitterion + 5-phosphoribosyl diphosphate <-> diphosphate(3-) + 5-phosphonato-D-ribosylaminium(1-) + L-glutamate in the intracellular. 5-phosphoribosylamine:diphosphate phospho-alpha-D-ribosyltransferase (glutamate-amidating) (EC 2.4.2.14), encoded by XfasM23_0899 or MetaCyc_GJJI_929_MONOMER.
- H2O + 2 ATP + L-glutamine zwitterion + bicarbonate <-> 2 H(+) + carbamoyl phosphate(2-) + 2 ADP + L-glutamate + phosphate in the intracellular. hydrogen-carbonate:L-glutamine amido-ligase (ADP-forming, carbamate-phosphorylating) (EC 6.3.5.5), encoded by XfasM23_0392 or XfasM23_0393 or MetaCyc_GJJI_414_MONOMER or MetaCyc_GJJI_415_MONOMER.
- H(+) + N-carbamoyl-L-aspartate(2-) + phosphate <-> carbamoyl phosphate(2-) + L-aspartate(1-) in the intracellular. carbamoyl-phosphate:L-aspartate carbamoyltransferase (EC 2.1.3.2), encoded by XfasM23_1359 or MetaCyc_GJJI_1393_MONOMER.
- H(+) + IMP(2-) + L-aspartate(1-) + GTP <-> 2 H(+) + GDP(2-) + N(6)-(1,2-dicarboxylatoethyl)-AMP(4-) + phosphate in the intracellular. IMP:L-aspartate ligase (GDP-forming) (EC 6.3.4.4), encoded by XfasM23_1719 or MetaCyc_GJJI_1757_MONOMER.
- AMP + fumarate(2-) <-> N(6)-(1,2-dicarboxylatoethyl)-AMP(4-) in the intracellular. N6-(1,2-dicarboxyethyl)AMP AMP-lyase (fumarate-forming) (EC 4.3.2.2), encoded by XfasM23_0805 or MetaCyc_GJJI_833_MONOMER.
- H2O + ATP + L-glutamine zwitterion + L-aspartate(1-) <-> H(+) + diphosphate(3-) + AMP + L-asparagine zwitterion + L-glutamate in the intracellular. L-aspartate:L-glutamine amido-ligase (AMP-forming) (EC 6.3.5.4), encoded by XfasM23_0082 or XfasM23_0383 or XfasM23_2165 or XfasM23_2166 or MetaCyc_GJJI_89_MONOMER.
- NH4(+) + L-aspartate(1-) <-> L-asparagine zwitterion + H2O in the intracellular. L-Asparagine amidohydrolase (EC 3.5.1.1, 3.5.1.38, 3.5.5.4), encoded by XfasM23_0383 or XfasM23_0082 or MetaCyc_GJJI_405_MONOMER.
- H(+) + diphosphate(3-) + AMP + L-asparagine zwitterion <-> NH4(+) + ATP + L-aspartate(1-) in the intracellular. L-aspartate:ammonia ligase (AMP-forming) (EC 6.3.1.1, 6.3.5.4), encoded by XfasM23_0082 or XfasM23_0383 or MetaCyc_GJJI_89_MONOMER.
- H2O + dioxygen + L-aspartate(1-) <-> NH4(+) + hydrogen peroxide + oxaloacetate in the intracellular. L-Aspartic acid:oxygen oxidoreductase (deaminating) (EC 1.4.3.15, 1.4.3.16, 1.4.3.2), encoded by XfasM23_0921.
- H2O + NAD(+) + L-glutamate <-> H(+) + NADH(2-) + NH4(+) + 2-oxoglutarate in the intracellular. L-glutamate:NAD+ oxidoreductase (deaminating) (EC 1.4.1.2, 1.4.1.3, 1.4.1.4), encoded by XfasM23_0829 or XfasM23_2165 or XfasM23_2166 or MetaCyc_GJJI_858_MONOMER.
- pyruvate + L-glutamate <-> 2-oxoglutarate + L-alanine zwitterion in the intracellular. L-Alanine:2-oxoglutarate aminotransferase (EC 2.6.1.2), encoded by XfasM23_1498.
- H(+) + 2-oxoglutarate + L-glutamine zwitterion + NADPH <-> NADP(+) + 2 L-glutamate in the intracellular. L-Glutamate:NADP+ oxidoreductase (transaminating) (EC 1.4.1.13), encoded by XfasM23_2165 or XfasM23_2166 or XfasM23_0829 or XfasM23_0082 or MetaCyc_GJJI_2214_MONOMER.
- H(+) + NADH(2-) + 2-oxoglutarate + L-glutamine zwitterion <-> NAD(+) + 2 L-glutamate in the intracellular. L-glutamate:NAD+ oxidoreductase (transaminating) (EC 1.4.1.14), encoded by XfasM23_2165 or XfasM23_2166 or XfasM23_0829 or XfasM23_0082 or MetaCyc_GJJI_2214_MONOMER.
- H(+) + L-glutamine zwitterion + ADP + phosphate <-> NH4(+) + ATP + L-glutamate in the intracellular. L-Glutamate:ammonia ligase (ADP-forming) (EC 6.3.1.2), encoded by XfasM23_1090 or MetaCyc_GJJI_1120_MONOMER.
- L-glutamine zwitterion + beta-D-fructofuranose 6-phosphate(2-) <-> 2-ammonio-2-deoxy-D-glucopyranose 6-phosphate(1-) + L-glutamate in the intracellular. L-glutamine:D-fructose-6-phosphate isomerase (deaminating) (EC 2.6.1.16), encoded by XfasM23_0103 or XfasM23_0718 or MetaCyc_GJJI_111_MONOMER or MetaCyc_GJJI_746_MONOMER.
- H2O + L-glutamine zwitterion <-> NH4(+) + L-glutamate in the intracellular. L-Glutamine amidohydrolase (EC 1.4.1.13, 1.4.7.1, 3.5.1.2, 3.5.1.38, 4.3.3.6, 6.3.5.4, 6.3.5.5), encoded by XfasM23_1090 or MetaCyc_GJJI_89_MONOMER or MetaCyc_GJJI_414_MONOMER or MetaCyc_GJJI_415_MONOMER or MetaCyc_GJJI_2214_MONOMER or MetaCyc_GJJI_2215_MONOMER.
- H2O + NADP(+) + L-glutamate <-> H(+) + NH4(+) + 2-oxoglutarate + NADPH in the intracellular. L-Glutamate:NADP+ oxidoreductase (deaminating) (EC 1.4.1.13, 1.4.1.2, 1.4.1.3, 1.4.1.4), encoded by XfasM23_0829 or XfasM23_2165 or XfasM23_2166 or MetaCyc_GJJI_2214_MONOMER.
- oxaloacetate + L-glutamate <-> 2-oxoglutarate + L-aspartate(1-) in the intracellular. L-Aspartate:2-oxoglutarate aminotransferase (EC 2.6.1.1), encoded by XfasM23_1498 or MetaCyc_GJJI_1533_MONOMER.
- H(+) + diphosphate(3-) + AMP + (N(omega)-L-arginino)succinate(1-) <-> L-citrulline zwitterion + ATP + L-aspartate(1-) in the intracellular. L-Citrulline:L-aspartate ligase (AMP-forming) (EC 6.3.4.5), encoded by XfasM23_0285 or MetaCyc_GJJI_302_MONOMER.
- pyruvate + L-aspartate(1-) <-> L-alanine zwitterion + oxaloacetate in the intracellular. L-alanine:oxaloacetate aminotransferase (EC 2.6.1.12), encoded by XfasM23_1498.
- pyruvate + glycine <-> L-alanine zwitterion + glyoxylate in the intracellular. L-Alanine:glyoxylate aminotransferase (EC 2.6.1.44), encoded by XfasM23_1498.
- H2O + L-alanine zwitterion + NAD(+) <-> H(+) + NADH(2-) + NH4(+) + pyruvate in the intracellular. L-Alanine:NAD+ oxidoreductase (deaminating) (EC 1.4.1.1), encoded by XfasM23_1498.
- 3 H(+) + carbamoyl phosphate(2-) + 2 ADP + phosphate <-> CO(2) + NH4(+) + H2O + 2 ATP in the intracellular. Carbon-dioxide:ammonia ligase (ADP-forming,carbamate-phosphorylating) (EC 6.3.4.16), encoded by MetaCyc_GJJI_414_MONOMER or MetaCyc_GJJI_415_MONOMER.
- L-argininium(1+) + fumarate(2-) <-> (N(omega)-L-arginino)succinate(1-) in the intracellular. 2-(Nomega-L-arginino)succinate arginine-lyase (fumarate-forming) (EC 4.3.2.1), encoded by XfasM23_0289 or MetaCyc_GJJI_306_MONOMER.

Genes: XfasM23_0899, MetaCyc_GJJI_929_MONOMER, XfasM23_0805, MetaCyc_GJJI_833_MONOMER, XfasM23_1719, MetaCyc_GJJI_1757_MONOMER, XfasM23_0392, XfasM23_0393, MetaCyc_GJJI_414_MONOMER, MetaCyc_GJJI_415_MONOMER, XfasM23_1359, MetaCyc_GJJI_1393_MONOMER, XfasM23_0082, XfasM23_0383, XfasM23_2165, XfasM23_2166, MetaCyc_GJJI_89_MONOMER, MetaCyc_GJJI_405_MONOMER, XfasM23_0921, XfasM23_0285, MetaCyc_GJJI_302_MONOMER, XfasM23_0289, MetaCyc_GJJI_306_MONOMER, XfasM23_1498, XfasM23_0829, MetaCyc_GJJI_2214_MONOMER, MetaCyc_GJJI_858_MONOMER, XfasM23_1090, MetaCyc_GJJI_1120_MONOMER, XfasM23_0103, XfasM23_0718, MetaCyc_GJJI_111_MONOMER, MetaCyc_GJJI_746_MONOMER, MetaCyc_GJJI_2215_MONOMER, MetaCyc_GJJI_1533_MONOMER